One subsystem of AGORA2 Enterococcus faecalis B15725, a genome-scale metabolic model of Enterococcus faecalis B15725, version 2.01: 10 reactions and 8 genes.

reaction | equation | compartment | EC | gene rule | PMID
aspartate kinase, irreversible | L-aspartate + ATP → 4-Phospho-L-aspartate + ADP | cytosol | - | 1151186.3.2137.peg | -
aspartate-semialdehyde dehydrogenase | L-Aspartate 4-semialdehyde + NADP+ + phosphate ⇌ 4-Phospho-L-aspartate + H+ + NADPH | cytosol | 1.2.1.11 | 1151186.3.857_2.peg | -
glycine cleavage complex | S-Aminomethyldihydrolipoylprotein + 5,6,7,8-Tetrahydrofolate → Dihydrolipolprotein + 5,10-Methylenetetrahydrofolate + Ammonium | cytosol | 2.1.2.10 | Q93_RS07165 and unknown gene | -
glycine-cleavage complex | Dihydrolipolprotein + NAD+ → H+ + Lipoylprotein + NADH | cytosol | 1.8.1.4 | (unknown gene and Q93_RS07165) or (unknown gene and Q93_RS07165 and unknown gene) | -
Glycine Hydroxymethyltransferase, Reversible | L-serine + 5,6,7,8-Tetrahydrofolate ⇌ Glycine + H2O + 5,10-Methylenetetrahydrofolate | cytosol | 2.1.2.1 | 1151186.3.615.peg | -
homoserine dehydrogenase (NADH) | L-homoserine + NAD+ ⇌ L-Aspartate 4-semialdehyde + H+ + NADH | cytosol | 1.1.1.3 | 1151186.3.526.peg | -
homoserine dehydrogenase (NADPH) | L-homoserine + NADP+ ⇌ L-Aspartate 4-semialdehyde + H+ + NADPH | cytosol | 1.1.1.3 | 1151186.3.526.peg | -
homoserine kinase | ATP + L-homoserine → ADP + H+ + O-phosphonato-L-homoserine(2-) | cytosol | 2.7.1.39 | 1151186.3.524_6.peg | -
Threonine Synthase | H2O + O-phosphonato-L-homoserine(2-) → phosphate + L-threonine | cytosol | 4.2.3.1 | 1151186.3.525.peg | -
serine-pyruvate aminotransferase | Pyruvate + L-serine ⇌ L-alanine + 3-hydroxypyruvate | cytosol | 2.6.1.51 | Q93_RS08895 and Q93_RS08895 | -

Subsystem: Glycine, serine, alanine, and threonine metabolism